blankName (saracardoso/Metabolic_Models): Estrogen metabolism
Organism: Homo sapiens
62 reactions and 71 genes.

reaction | equation | compartment | EC | gene rule | PMID
MAR02029 | 2 H+ + O2 + testosterone => 19-hydroxytestosterone + H2O | cytosol | 1.14.14.1 | CYP3A43 or CYP2D6 or CYP3A5 or CYP2C18 or CYP2E1 or CYP2J2 or CYP19A1 or CYP1B1 or CYP2C9 or CYP2C8 or CYP1A1 or CYP1A2 or CYP4B1 or CYP2U1 or CYP3A4 or CYP3A7 or CYP2C19 or CYP2S1 or CYP4F11 or CYP4Z1 or CYP4F12 or CYP4X1 or CYP4F8 or CYP2B6 or CYP2F1 or CYP2A13 or CYP2A7 or CYP2A6 or CYP3A7-CYP3A51P | - Closed in the default model.
MAR02030 | 19-hydroxytestosterone + 2 H+ + O2 => 19-oxo-testosterone + 2 H2O | cytosol | 1.14.14.1 | CYP3A43 or CYP2D6 or CYP3A5 or CYP2C18 or CYP2E1 or CYP2J2 or CYP19A1 or CYP1B1 or CYP2C9 or CYP2C8 or CYP1A1 or CYP1A2 or CYP4B1 or CYP2U1 or CYP3A4 or CYP3A7 or CYP2C19 or CYP2S1 or CYP4F11 or CYP4Z1 or CYP4F12 or CYP4X1 or CYP4F8 or CYP2B6 or CYP2F1 or CYP2A13 or CYP2A7 or CYP2A6 or CYP3A7-CYP3A51P | - Closed in the default model.
MAR02031 | 19-oxo-testosterone + NADPH + O2 => estradiol-17beta + formate + H2O + NADP+ | cytosol | 1.14.14.1 | CYP3A43 or CYP2D6 or CYP3A5 or CYP2C18 or CYP2E1 or CYP2J2 or CYP19A1 or CYP1B1 or CYP2C9 or CYP2C8 or CYP1A1 or CYP1A2 or CYP4B1 or CYP2U1 or CYP3A4 or CYP3A7 or CYP2C19 or CYP2S1 or CYP4F11 or CYP4Z1 or CYP4F12 or CYP4X1 or CYP4F8 or CYP2B6 or CYP2F1 or CYP2A13 or CYP2A7 or CYP2A6 or CYP3A7-CYP3A51P | - Closed in the default model.
MAR02042 | estradiol-17beta + H+ + NADPH + O2 => 2-hydroxyestradiol-17beta + H2O + NADP+ | cytosol | 1.14.14.1 | CYP3A43 or CYP2D6 or CYP3A5 or CYP2C18 or CYP2E1 or CYP2J2 or CYP19A1 or CYP1B1 or CYP2C9 or CYP2C8 or CYP1A1 or CYP1A2 or CYP4B1 or CYP2U1 or CYP3A4 or CYP3A7 or CYP2C19 or CYP2S1 or CYP4F11 or CYP4Z1 or CYP4F12 or CYP4X1 or CYP4F8 or CYP2B6 or CYP2F1 or CYP2A13 or CYP2A7 or CYP2A6 | 9380738
MAR02045 | 2-hydroxyestradiol-17beta + SAM <=> 2-methoxyestradiol-17beta + H+ + SAH | cytosol | 2.1.1.6 | COMT or LRRC51 or TOMT | 11559542
MAR02046 | estradiol-17beta + H+ + NADPH + O2 => 4-hydroxy-17beta-estradiol + H2O + NADP+ | cytosol | 1.14.13.67 | CYP3A4 | 1449532, 9380738, 9380738, 1449532, 1449532, 9380738, 9380738, 1449532 Closed in the default model.
MAR02048 | 4-hydroxy-17beta-estradiol + SAM => 4-methoxy-17beta-estradiol + H+ + SAH | cytosol | 2.1.1.6 | COMT or LRRC51 or TOMT | 9380738, 11559542, 11559542, 11559542, 11559542, 9380738, 9380738, 9380738 Closed in the default model.
MAR02032 | 4-androstene-3,17-dione + 2 H+ + O2 => 19-hydroxyandrostenedione + H2O | cytosol | 1.14.14.1 | CYP3A43 or CYP2D6 or CYP3A5 or CYP2C18 or CYP2E1 or CYP2J2 or CYP19A1 or CYP1B1 or CYP2C9 or CYP2C8 or CYP1A1 or CYP1A2 or CYP4B1 or CYP2U1 or CYP3A4 or CYP3A7 or CYP2C19 or CYP2S1 or CYP4F11 or CYP4Z1 or CYP4F12 or CYP4X1 or CYP4F8 or CYP2B6 or CYP2F1 or CYP2A13 or CYP2A7 or CYP2A6 or CYP3A7-CYP3A51P | - Closed in the default model.
MAR02033 | 19-hydroxyandrostenedione + 2 H+ + O2 => 19-oxoandrostenedione + 2 H2O | cytosol | 1.14.14.1 | CYP3A43 or CYP2D6 or CYP3A5 or CYP2C18 or CYP2E1 or CYP2J2 or CYP19A1 or CYP1B1 or CYP2C9 or CYP2C8 or CYP1A1 or CYP1A2 or CYP4B1 or CYP2U1 or CYP3A4 or CYP3A7 or CYP2C19 or CYP2S1 or CYP4F11 or CYP4Z1 or CYP4F12 or CYP4X1 or CYP4F8 or CYP2B6 or CYP2F1 or CYP2A13 or CYP2A7 or CYP2A6 or CYP3A7-CYP3A51P | - Closed in the default model.
MAR02034 | 19-oxoandrostenedione + NADPH + O2 => estrone + formate + H2O + NADP+ | cytosol | 1.14.14.1 | CYP3A43 or CYP2D6 or CYP3A5 or CYP2C18 or CYP2E1 or CYP2J2 or CYP19A1 or CYP1B1 or CYP2C9 or CYP2C8 or CYP1A1 or CYP1A2 or CYP4B1 or CYP2U1 or CYP3A4 or CYP3A7 or CYP2C19 or CYP2S1 or CYP4F11 or CYP4Z1 or CYP4F12 or CYP4X1 or CYP4F8 or CYP2B6 or CYP2F1 or CYP2A13 or CYP2A7 or CYP2A6 or CYP3A7-CYP3A51P | - Closed in the default model.
MAR02036 | estrone + H+ + NADPH => estradiol-17beta + NADP+ | cytosol | 1.1.1.62 | HSD17B6 or HSD17B2 or HSD17B1 or HSD17B7 or HSD17B12 or HSD17B11 or HSD17B8 | 19027824 Closed in the default model.
MAR02037 | estrone + PAPS => estrone 3-sulfate + H+ + PAP | cytosol | 2.8.2.4 | SULT1E1 or SULT1A1 or SULT1A3 | - Closed in the default model.
MAR02038 | estrone 3-sulfate + H2O => estrone + H+ + sulfate | cytosol | 3.1.6.1, 3.1.6.2 | ARSD or STS or ARSL | -
MAR02049 | estrone + H+ + NADPH + O2 => 4-hydroxyestrone + H2O + NADP+ | cytosol | 1.14.13.67 | CYP3A4 | 9380738, 1449532, 9380738, 9380738, 9380738, 1449532, 1449532, 1449532 Closed in the default model.
MAR02052 | 4-hydroxyestrone + SAM => 4-methoxyestrone + H+ + SAH | cytosol | 2.1.1.6 | COMT or LRRC51 or TOMT | 9380738, 11559542, 11559542, 11559542, 9380738, 11559542, 9380738, 9380738 Closed in the default model.
MAR02076 | 4-hydroxyestrone + H+ + H2O2 => estrone-3,4-semiquinone + 2 H2O | cytosol | 1.11.1.7, 1.11.1.8, 1.11.2.2 | MPO or TPO or PRDX6 or EPX or LPO | - Closed in the default model.
MAR02079 | estrone-3,4-semiquinone + O2 => estrone-3,4-quinone + H+ + O2- | cytosol | - | - | 9380738, 9380738, 9380738 Closed in the default model.
MAR02053 | estrone + H+ + NADPH + O2 => 16alpha-hydroxyestrone + H2O + NADP+ | cytosol | 1.14.14.1 | CYP3A43 or CYP2D6 or CYP3A5 or CYP2C18 or CYP2E1 or CYP2J2 or CYP19A1 or CYP1B1 or CYP2C9 or CYP2C8 or CYP1A1 or CYP1A2 or CYP4B1 or CYP2U1 or CYP3A4 or CYP3A7 or CYP2C19 or CYP2S1 or CYP4F11 or CYP4Z1 or CYP4F12 or CYP4X1 or CYP4F8 or CYP2B6 or CYP2F1 or CYP2A13 or CYP2A7 or CYP2A6 | 12038704, 10337002
MAR02055 | estrone + H+ + NADPH + O2 => 2-hydroxyestrone + H2O + NADP+ | cytosol | 1.14.13.67 | CYP3A4 | 9380738, 1449532, 9380738, 1449532, 9380738, 1449532, 9380738, 1449532
MAR02058 | 2-hydroxyestrone + SAM <=> 2-methoxyestrone + H+ + SAH | cytosol | 2.1.1.6 | COMT or LRRC51 or TOMT | 11559542, 9380738, 11559542, 9380738, 9380738, 11559542, 11559542, 9380738
MAR02061 | 2-hydroxyestrone + H+ + H2O2 => estrone-2,3-semiquinone + 2 H2O | cytosol | 1.11.1.7, 1.11.1.8, 1.11.2.2 | MPO or TPO or PRDX6 or EPX or LPO | - Closed in the default model.
MAR02064 | estrone-2,3-semiquinone + O2 => estrone-2,3-quinone + H+ + O2- | cytosol | - | - | 9380738, 9380738, 9380738 Closed in the default model.
MAR02043 | estradiol-17beta + H+ + NADPH + O2 => 2-hydroxyestradiol-17beta + H2O + NADP+ | endoplasmic reticulum | 1.14.14.1 | CYP3A43 or CYP2D6 or CYP3A5 or CYP2C18 or CYP2E1 or CYP2J2 or CYP19A1 or CYP1B1 or CYP2C9 or CYP2C8 or CYP1A1 or CYP1A2 or CYP4B1 or CYP2U1 or CYP3A4 or CYP3A7 or CYP2C19 or CYP2S1 or CYP4F11 or CYP4Z1 or CYP4F12 or CYP4X1 or CYP4F8 or CYP2B6 or CYP2F1 or CYP2A13 or CYP2A7 or CYP2A6 | 9380738 Closed in the default model.
MAR02044 | 2-hydroxy-3-methoxy-17beta-estradiol + H+ + SAH => 2-hydroxyestradiol-17beta + SAM | cytosol | 2.1.1.6 | COMT or LRRC51 or TOMT | 9380738, 11559542, 9380738, 11559542, 11559542, 9380738, 9380738, 11559542 Closed in the default model.
MAR02047 | estradiol-17beta + H+ + NADPH + O2 => 4-hydroxy-17beta-estradiol + H2O + NADP+ | endoplasmic reticulum | 1.14.13.67 | CYP3A4 | 1449532, 9380738, 9380738, 1449532, 1449532, 9380738, 9380738, 1449532 Closed in the default model.
MAR02051 | estrone + H+ + NADPH + O2 => 4-hydroxyestrone + H2O + NADP+ | endoplasmic reticulum | 1.14.13.67 | CYP3A4 | 9380738, 1449532, 9380738, 9380738, 9380738, 1449532, 1449532, 1449532 Closed in the default model.
MAR02078 | 4-hydroxyestrone + H+ + H2O2 => estrone-3,4-semiquinone + 2 H2O | endoplasmic reticulum | 1.11.1.7, 1.11.1.8, 1.11.2.2 | MPO or TPO or PRDX6 or EPX or LPO | - Closed in the default model.
MAR02054 | estrone + H+ + NADPH + O2 => 16alpha-hydroxyestrone + H2O + NADP+ | endoplasmic reticulum | 1.14.14.1 | CYP3A43 or CYP2D6 or CYP3A5 or CYP2C18 or CYP2E1 or CYP2J2 or CYP19A1 or CYP1B1 or CYP2C9 or CYP2C8 or CYP1A1 or CYP1A2 or CYP4B1 or CYP2U1 or CYP3A4 or CYP3A7 or CYP2C19 or CYP2S1 or CYP4F11 or CYP4Z1 or CYP4F12 or CYP4X1 or CYP4F8 or CYP2B6 or CYP2F1 or CYP2A13 or CYP2A7 or CYP2A6 | 12038704, 10337002 Closed in the default model.
MAR02057 | estrone + H+ + NADPH + O2 => 2-hydroxyestrone + H2O + NADP+ | endoplasmic reticulum | 1.14.13.67 | CYP3A4 | 9380738, 1449532, 9380738, 1449532, 9380738, 1449532, 9380738, 1449532 Closed in the default model.
MAR02059 | 2-hydroxyestrone + SAM => 2-methoxyestrone + H+ + SAH | endoplasmic reticulum | 2.1.1.6 | COMT or LRRC51 or TOMT | 11559542, 9380738, 11559542, 9380738, 9380738, 11559542, 11559542, 9380738 Closed in the default model.
MAR02063 | 2-hydroxyestrone + H+ + H2O2 => estrone-2,3-semiquinone + 2 H2O | endoplasmic reticulum | 1.11.1.7, 1.11.1.8, 1.11.2.2 | MPO or TPO or PRDX6 or EPX or LPO | - Closed in the default model.
MAR02060 | 2-hydroxy-3-methoxyestrone + H+ + SAH => 2-hydroxyestrone + SAM | cytosol | 2.1.1.6 | COMT or LRRC51 or TOMT | 9380738, 9380738, 11559542, 11559542, 9380738, 9380738, 11559542, 11559542 Closed in the default model.
MAR02068 | 2-hydroxyestrone-1-S-glutathione => estrone-2,3-quinone + GSH | cytosol | 2.5.1.18 | MGST1 or GSTO2 or GSTP1 or MGST2 or GSTT2 or GSTZ1 or GSTT2B or GSTM1 or GSTM5 or GSTM3 or MGST3 or GSTO1 or HPGDS or GSTM4 or GSTA4 or GSTA3 or GSTA5 or GSTK1 or GSTM2 or GSTA1 or GSTA2 | 9380738, 12119004, 12119004, 12119004, 12119004, 9380738, 9380738, 9380738 Closed in the default model.
MAR02095 | 17beta-estradiol-3,4-quinone + GSH => 4-hydroxy-17beta-estradiol-2-S-glutathione | cytosol | 2.5.1.18 | MGST1 or GSTO2 or GSTP1 or MGST2 or GSTT2 or GSTZ1 or GSTT2B or GSTM1 or GSTM5 or GSTM3 or MGST3 or GSTO1 or HPGDS or GSTM4 or GSTA4 or GSTA3 or GSTA5 or GSTK1 or GSTM2 or GSTA1 or GSTA2 | 12119004, 9380738, 9380738, 12119004, 9380738, 12119004, 9380738, 12119004 Closed in the default model.
MAR02106 | 17beta-estradiol-2,3-quinone + GSH => 2-hydroxy-17beta-estradiol-4-S-glutathione | cytosol | 2.5.1.18 | MGST1 or GSTO2 or GSTP1 or MGST2 or GSTT2 or GSTZ1 or GSTT2B or GSTM1 or GSTM5 or GSTM3 or MGST3 or GSTO1 or HPGDS or GSTM4 or GSTA4 or GSTA3 or GSTA5 or GSTK1 or GSTM2 or GSTA1 or GSTA2 | 9705753 Closed in the default model.
MAR02110 | 17beta-estradiol-2,3-quinone + GSH => 2-hydroxy-17beta-estradiol-1-S-glutathione | cytosol | 2.5.1.18 | MGST1 or GSTO2 or GSTP1 or MGST2 or GSTT2 or GSTZ1 or GSTT2B or GSTM1 or GSTM5 or GSTM3 or MGST3 or GSTO1 or HPGDS or GSTM4 or GSTA4 or GSTA3 or GSTA5 or GSTK1 or GSTM2 or GSTA1 or GSTA2 | 9380738 Closed in the default model.
MAR02069 | 2-hydroxyestrone-1-S-glutathione => estrone-2,3-quinone + GSH | mitochondria | 2.5.1.18 | MGST1 or GSTO2 or GSTP1 or MGST2 or GSTT2 or GSTZ1 or GSTT2B or GSTM1 or GSTM5 or GSTM3 or MGST3 or GSTO1 or HPGDS or GSTM4 or GSTA4 or GSTA3 or GSTA5 or GSTK1 or GSTM2 or GSTA1 or GSTA2 | 9380738, 12119004, 12119004, 12119004, 12119004, 9380738, 9380738, 9380738 Closed in the default model.
MAR02096 | 17beta-estradiol-3,4-quinone + GSH => 4-hydroxy-17beta-estradiol-2-S-glutathione | mitochondria | 2.5.1.18 | MGST1 or GSTO2 or GSTP1 or MGST2 or GSTT2 or GSTZ1 or GSTT2B or GSTM1 or GSTM5 or GSTM3 or MGST3 or GSTO1 or HPGDS or GSTM4 or GSTA4 or GSTA3 or GSTA5 or GSTK1 or GSTM2 or GSTA1 or GSTA2 | 12119004, 9380738, 9380738, 12119004, 9380738, 12119004, 9380738, 12119004 Closed in the default model.
MAR02107 | 17beta-estradiol-2,3-quinone + GSH => 2-hydroxy-17beta-estradiol-4-S-glutathione | mitochondria | 2.5.1.18 | MGST1 or GSTO2 or GSTP1 or MGST2 or GSTT2 or GSTZ1 or GSTT2B or GSTM1 or GSTM5 or GSTM3 or MGST3 or GSTO1 or HPGDS or GSTM4 or GSTA4 or GSTA3 or GSTA5 or GSTK1 or GSTM2 or GSTA1 or GSTA2 | 9705753 Closed in the default model.
MAR02111 | 17beta-estradiol-2,3-quinone + GSH => 2-hydroxy-17beta-estradiol-1-S-glutathione | mitochondria | 2.5.1.18 | MGST1 or GSTO2 or GSTP1 or MGST2 or GSTT2 or GSTZ1 or GSTT2B or GSTM1 or GSTM5 or GSTM3 or MGST3 or GSTO1 or HPGDS or GSTM4 or GSTA4 or GSTA3 or GSTA5 or GSTK1 or GSTM2 or GSTA1 or GSTA2 | 9380738 Closed in the default model.
MAR02070 | 2-hydroxyestrone-1-S-glutathione => estrone-2,3-quinone + GSH | endoplasmic reticulum | 2.5.1.18 | MGST1 or GSTO2 or GSTP1 or MGST2 or GSTT2 or GSTZ1 or GSTT2B or GSTM1 or GSTM5 or GSTM3 or MGST3 or GSTO1 or HPGDS or GSTM4 or GSTA4 or GSTA3 or GSTA5 or GSTK1 or GSTM2 or GSTA1 or GSTA2 | 9380738, 12119004, 12119004, 12119004, 12119004, 9380738, 9380738, 9380738 Closed in the default model.
MAR02097 | 17beta-estradiol-3,4-quinone + GSH => 4-hydroxy-17beta-estradiol-2-S-glutathione | endoplasmic reticulum | 2.5.1.18 | MGST1 or GSTO2 or GSTP1 or MGST2 or GSTT2 or GSTZ1 or GSTT2B or GSTM1 or GSTM5 or GSTM3 or MGST3 or GSTO1 or HPGDS or GSTM4 or GSTA4 or GSTA3 or GSTA5 or GSTK1 or GSTM2 or GSTA1 or GSTA2 | 12119004, 9380738, 9380738, 12119004, 9380738, 12119004, 9380738, 12119004 Closed in the default model.
MAR02108 | 17beta-estradiol-2,3-quinone + GSH => 2-hydroxy-17beta-estradiol-4-S-glutathione | endoplasmic reticulum | 2.5.1.18 | MGST1 or GSTO2 or GSTP1 or MGST2 or GSTT2 or GSTZ1 or GSTT2B or GSTM1 or GSTM5 or GSTM3 or MGST3 or GSTO1 or HPGDS or GSTM4 or GSTA4 or GSTA3 or GSTA5 or GSTK1 or GSTM2 or GSTA1 or GSTA2 | 9705753 Closed in the default model.
MAR02112 | 17beta-estradiol-2,3-quinone + GSH => 2-hydroxy-17beta-estradiol-1-S-glutathione | endoplasmic reticulum | 2.5.1.18 | MGST1 or GSTO2 or GSTP1 or MGST2 or GSTT2 or GSTZ1 or GSTT2B or GSTM1 or GSTM5 or GSTM3 or MGST3 or GSTO1 or HPGDS or GSTM4 or GSTA4 or GSTA3 or GSTA5 or GSTK1 or GSTM2 or GSTA1 or GSTA2 | 9380738 Closed in the default model.
MAR02071 | 2-hydroxyestrone-1-S-glutathione => estrone-2,3-quinone + GSH | peroxisome | 2.5.1.18 | MGST1 or GSTO2 or GSTP1 or MGST2 or GSTT2 or GSTZ1 or GSTT2B or GSTM1 or GSTM5 or GSTM3 or MGST3 or GSTO1 or HPGDS or GSTM4 or GSTA4 or GSTA3 or GSTA5 or GSTK1 or GSTM2 or GSTA1 or GSTA2 | 9380738, 12119004, 12119004, 12119004, 12119004, 9380738, 9380738, 9380738 Closed in the default model.
MAR02098 | 17beta-estradiol-3,4-quinone + GSH => 4-hydroxy-17beta-estradiol-2-S-glutathione | peroxisome | 2.5.1.18 | MGST1 or GSTO2 or GSTP1 or MGST2 or GSTT2 or GSTZ1 or GSTT2B or GSTM1 or GSTM5 or GSTM3 or MGST3 or GSTO1 or HPGDS or GSTM4 or GSTA4 or GSTA3 or GSTA5 or GSTK1 or GSTM2 or GSTA1 or GSTA2 | 12119004, 9380738, 9380738, 12119004, 9380738, 12119004, 9380738, 12119004 Closed in the default model.
MAR02109 | 17beta-estradiol-2,3-quinone + GSH => 2-hydroxy-17beta-estradiol-4-S-glutathione | peroxisome | 2.5.1.18 | MGST1 or GSTO2 or GSTP1 or MGST2 or GSTT2 or GSTZ1 or GSTT2B or GSTM1 or GSTM5 or GSTM3 or MGST3 or GSTO1 or HPGDS or GSTM4 or GSTA4 or GSTA3 or GSTA5 or GSTK1 or GSTM2 or GSTA1 or GSTA2 | 9705753 Closed in the default model.
MAR02113 | 17beta-estradiol-2,3-quinone + GSH => 2-hydroxy-17beta-estradiol-1-S-glutathione | peroxisome | 2.5.1.18 | MGST1 or GSTO2 or GSTP1 or MGST2 or GSTT2 or GSTZ1 or GSTT2B or GSTM1 or GSTM5 or GSTM3 or MGST3 or GSTO1 or HPGDS or GSTM4 or GSTA4 or GSTA3 or GSTA5 or GSTK1 or GSTM2 or GSTA1 or GSTA2 | 9380738 Closed in the default model.
MAR02072 | 2-hydroxyestrone-4-S-glutathione => estrone-2,3-quinone + GSH | cytosol | 2.5.1.18 | MGST1 or GSTO2 or GSTP1 or MGST2 or GSTT2 or GSTZ1 or GSTT2B or GSTM1 or GSTM5 or GSTM3 or MGST3 or GSTO1 or HPGDS or GSTM4 or GSTA4 or GSTA3 or GSTA5 or GSTK1 or GSTM2 or GSTA1 or GSTA2 | 9380738 Closed in the default model.
MAR02073 | 2-hydroxyestrone-4-S-glutathione => estrone-2,3-quinone + GSH | mitochondria | 2.5.1.18 | MGST1 or GSTO2 or GSTP1 or MGST2 or GSTT2 or GSTZ1 or GSTT2B or GSTM1 or GSTM5 or GSTM3 or MGST3 or GSTO1 or HPGDS or GSTM4 or GSTA4 or GSTA3 or GSTA5 or GSTK1 or GSTM2 or GSTA1 or GSTA2 | 9380738 Closed in the default model.
MAR02074 | 2-hydroxyestrone-4-S-glutathione => estrone-2,3-quinone + GSH | endoplasmic reticulum | 2.5.1.18 | MGST1 or GSTO2 or GSTP1 or MGST2 or GSTT2 or GSTZ1 or GSTT2B or GSTM1 or GSTM5 or GSTM3 or MGST3 or GSTO1 or HPGDS or GSTM4 or GSTA4 or GSTA3 or GSTA5 or GSTK1 or GSTM2 or GSTA1 or GSTA2 | 9380738 Closed in the default model.
MAR02075 | 2-hydroxyestrone-4-S-glutathione => estrone-2,3-quinone + GSH | peroxisome | 2.5.1.18 | MGST1 or GSTO2 or GSTP1 or MGST2 or GSTT2 or GSTZ1 or GSTT2B or GSTM1 or GSTM5 or GSTM3 or MGST3 or GSTO1 or HPGDS or GSTM4 or GSTA4 or GSTA3 or GSTA5 or GSTK1 or GSTM2 or GSTA1 or GSTA2 | 9380738 Closed in the default model.
MAR02083 | 4-hydroxyestrone-2-S-glutathione => estrone-3,4-quinone + GSH | cytosol | 2.5.1.18 | MGST1 or GSTO2 or GSTP1 or MGST2 or GSTT2 or GSTZ1 or GSTT2B or GSTM1 or GSTM5 or GSTM3 or MGST3 or GSTO1 or HPGDS or GSTM4 or GSTA4 or GSTA3 or GSTA5 or GSTK1 or GSTM2 or GSTA1 or GSTA2 | 9380738, 12119004, 12119004, 12119004, 9380738, 12119004, 9380738, 9380738 Closed in the default model.
MAR02084 | 4-hydroxyestrone-2-S-glutathione => estrone-3,4-quinone + GSH | mitochondria | 2.5.1.18 | MGST1 or GSTO2 or GSTP1 or MGST2 or GSTT2 or GSTZ1 or GSTT2B or GSTM1 or GSTM5 or GSTM3 or MGST3 or GSTO1 or HPGDS or GSTM4 or GSTA4 or GSTA3 or GSTA5 or GSTK1 or GSTM2 or GSTA1 or GSTA2 | 9380738, 12119004, 12119004, 12119004, 9380738, 12119004, 9380738, 9380738 Closed in the default model.
MAR02085 | 4-hydroxyestrone-2-S-glutathione => estrone-3,4-quinone + GSH | endoplasmic reticulum | 2.5.1.18 | MGST1 or GSTO2 or GSTP1 or MGST2 or GSTT2 or GSTZ1 or GSTT2B or GSTM1 or GSTM5 or GSTM3 or MGST3 or GSTO1 or HPGDS or GSTM4 or GSTA4 or GSTA3 or GSTA5 or GSTK1 or GSTM2 or GSTA1 or GSTA2 | 9380738, 12119004, 12119004, 12119004, 9380738, 12119004, 9380738, 9380738 Closed in the default model.
MAR02086 | 4-hydroxyestrone-2-S-glutathione => estrone-3,4-quinone + GSH | peroxisome | 2.5.1.18 | MGST1 or GSTO2 or GSTP1 or MGST2 or GSTT2 or GSTZ1 or GSTT2B or GSTM1 or GSTM5 or GSTM3 or MGST3 or GSTO1 or HPGDS or GSTM4 or GSTA4 or GSTA3 or GSTA5 or GSTK1 or GSTM2 or GSTA1 or GSTA2 | 9380738, 12119004, 12119004, 12119004, 9380738, 12119004, 9380738, 9380738 Closed in the default model.
MAR02088 | 17beta-estradiol-3,4-semiquinone + 2 H2O => 4-hydroxy-17beta-estradiol + H2O2 | cytosol | 1.11.1.7, 1.11.1.8, 1.11.2.2 | MPO or TPO or PRDX6 or EPX or LPO | - Closed in the default model.
MAR02089 | 17beta-estradiol-3,4-semiquinone + 2 H2O => 4-hydroxy-17beta-estradiol + H2O2 | lysosome | 1.11.1.7, 1.11.1.8, 1.11.2.2 | MPO or TPO or PRDX6 or EPX or LPO | - Closed in the default model.
MAR02091 | 17beta-estradiol-3,4-semiquinone + O2 => 17beta-estradiol-3,4-quinone + O2- | cytosol | - | - | 9380738, 9380738, 9380738 Closed in the default model.
MAR02099 | 17beta-estradiol-2,3-semiquinone + 2 H2O => 2-hydroxyestradiol-17beta + H+ + H2O2 | cytosol | 1.11.1.7, 1.11.1.8, 1.11.2.2 | MPO or TPO or PRDX6 or EPX or LPO | - Closed in the default model.
MAR02100 | 17beta-estradiol-2,3-semiquinone + 2 H2O => 2-hydroxyestradiol-17beta + H+ + H2O2 | lysosome | 1.11.1.7, 1.11.1.8, 1.11.2.2 | MPO or TPO or PRDX6 or EPX or LPO | - Closed in the default model.
MAR02102 | 17beta-estradiol-2,3-semiquinone + O2 => 17beta-estradiol-2,3-quinone + H+ + O2- | cytosol | - | - | 9380738, 9380738, 9380738 Closed in the default model.

Genes: CYP3A43, CYP2D6, CYP3A5, CYP2C18, CYP2E1, CYP2J2, CYP19A1, CYP1B1, CYP2C9, CYP2C8, CYP1A1, CYP1A2, CYP4B1, CYP2U1, CYP3A4, CYP3A7, CYP2C19, CYP2S1, CYP4F11, CYP4Z1, CYP4F12, CYP4X1, CYP4F8, CYP2B6, CYP2F1, CYP2A13, CYP2A7, CYP2A6, CYP3A7-CYP3A51P, HSD17B6, HSD17B2, HSD17B1, HSD17B7, HSD17B12, HSD17B11, HSD17B8, SULT1E1, SULT1A1, SULT1A3, ARSD, STS, ARSL, COMT, LRRC51, TOMT, MPO, TPO, PRDX6, EPX, LPO, MGST1, GSTO2, GSTP1, MGST2, GSTT2, GSTZ1, GSTT2B, GSTM1, GSTM5, GSTM3, MGST3, GSTO1, HPGDS, GSTM4, GSTA4, GSTA3, GSTA5, GSTK1, GSTM2, GSTA1, GSTA2